Riboflavin Metabolism in Homo sapiens
Subsystem of Homo sapiens (SystemsBioinformatics/ecmtool), a genome-scale metabolic model of Homo sapiens. It holds 4 reactions and 4 genes.

1. FAD diphosphatase (FADDP), EC 3.6.1.18, 3.6.1.9
   FAD + H2O => AMP C10H12N5O7P + FMN C17H19N4O9P + 2 H+  (cytosol)
   Genes: ENPP1

2. Acid phosphatase (FMN) (ACP1_FMN), EC 3.1.3.102, 3.1.3.2
   FMN C17H19N4O9P + H2O => Phosphate + Riboflavin C17H20N4O6  (cytosol)
   Genes: ACP1 or ACP1 or ACP1

3. Riboflavin kinase (RBFK), EC 2.7.1.26
   ATP C10H12N5O13P3 + Riboflavin C17H20N4O6 => ADP C10H12N5O10P2 + FMN C17H19N4O9P + H+  (cytosol)
   Genes: RFK

4. FMN adenylyltransferase (FMNAT), EC 2.7.7.2
   ATP C10H12N5O13P3 + FMN C17H19N4O9P + H+ => FAD + Diphosphate  (cytosol)
   Genes: FLAD1 or FLAD1